Fatty acid biosynthesis in Prevotella melaninogenica ATCC 25845
Subsystem of Prevotella_melaninogenica_ATCC_25845_SEED_model (Waschina/gapseqEval), a genome-scale metabolic model of Prevotella melaninogenica ATCC 25845. It holds 21 reactions and 8 genes.
The model file names no subsystems; reactions are grouped by the subsystem or pathway that their identifiers have in BiGG, VMH, KEGG or MetaCyc, so a group may be only a fragment of its pathway.

reaction | equation | compartment | EC | gene rule | PMID
rxn05324_c0: Dodecanoyl acyl carrier protein malonyl CoA C acyltransferasedecarboxylating oxoacyl and enoyl reducing | NADH + 2 H+ + (2E)-Dodecenoyl-[acp] -> NAD + Dodecanoyl-ACP | cytosol_0 | 1.3.1.9, 2.3.1.86 | fig|553174.6.peg.1243 | -
rxn05345_c0: dodecanoyl acyl carrier protein malonyl acyl carrier protein C acyltransferase decarboxylating | Dodecanoyl-ACP + Malonyl-acyl-carrierprotein- -> CO2 + 3-oxotetradecanoyl-acp + ACP | cytosol_0 | 2.3.1.179, 2.3.1.180, 2.3.1.41 | fig|553174.6.peg.1180 and fig|553174.6.peg.4 | -
rxn05458_c0: Acyl carrier protein acetyltransferase | CoA + H+ + hexadecanoyl-acp <-> Palmitoyl-CoA + ACP | cytosol_0 | - | fig|553174.6.peg.1893 | -
rxn05465_c0: Malonyl CoA acyl carrier protein S malonyltransferase | H+ + Malonyl-CoA + ACP <-> CoA + Malonyl-acyl-carrierprotein- | cytosol_0 | 2.3.1.39, 2.3.1.85, 2.3.1.86 | fig|553174.6.peg.1893 | -
rxn05346_c0: butyryl acyl carrier protein malonyl acyl carrier protein C acyltransferase decarboxylating | Butyryl-ACP + Malonyl-acyl-carrierprotein- -> CO2 + 3-Oxohexanoyl-[acp] + ACP | cytosol_0 | 2.3.1.179, 2.3.1.180, 2.3.1.41 | fig|553174.6.peg.1180 and fig|553174.6.peg.4 | -
rxn05349_c0: acetyl-CoA:[acyl-carrier-protein] S-acetyltransferase | Acetyl-CoA + ACP <-> CoA + Acetyl-ACP | cytosol_0 | 2.3.1.179, 2.3.1.180, 2.3.1.38 | fig|553174.6.peg.1180 and fig|553174.6.peg.4 | -
rxn05347_c0: Acyl acyl carrier protein malonyl acyl carrier protein C acyltransferase decarboxylating | Malonyl-acyl-carrierprotein- + Acetyl-ACP -> CO2 + Acetoacetyl-ACP + ACP | cytosol_0 | 2.3.1.179, 2.3.1.180, 2.3.1.41 | fig|553174.6.peg.1180 and fig|553174.6.peg.4 | -
rxn05350_c0: hexanoyl acyl carrier protein malonyl acyl carrier protein C acyltransferase decarboxylating | H+ + Hexanoyl-ACP + Malonyl-acyl-carrierprotein- -> CO2 + 3-oxooctanoyl-acp + ACP | cytosol_0 | 2.3.1.179, 2.3.1.180, 2.3.1.41 | fig|553174.6.peg.1180 and fig|553174.6.peg.4 | -
rxn05348_c0: Decanoyl acyl carrier protein malonyl acyl carrier protein C acyltransferase decarboxylating | Decanoyl-ACP + Malonyl-acyl-carrierprotein- -> CO2 + 3-oxododecanoyl-acp + ACP | cytosol_0 | 2.3.1.179, 2.3.1.180, 2.3.1.41 | fig|553174.6.peg.1180 and fig|553174.6.peg.4 | -
rxn05344_c0: Tetradecanoyl acyl carrier protein malonyl acyl carrier protein C acyltransferase decarboxylating | Myristoyl-ACP + Malonyl-acyl-carrierprotein- -> CO2 + 3-oxohexadecanoyl-acp + ACP | cytosol_0 | 2.3.1.179, 2.3.1.180, 2.3.1.41 | fig|553174.6.peg.1180 and fig|553174.6.peg.4 | -
rxn05343_c0: Octanoyl acyl carrier protein malonyl acyl carrier protein C acyltransferase decarboxylating | Octanoyl-ACP + Malonyl-acyl-carrierprotein- -> CO2 + 3-oxodecanoyl-acp + ACP | cytosol_0 | 2.3.1.179, 2.3.1.180, 2.3.1.41 | fig|553174.6.peg.1180 and fig|553174.6.peg.4 | -
rxn05327_c0: Decanoyl acyl carrier protein malonyl CoA C acyltransferasedecarboxylating oxoacyl and enoyl reducing | NADH + 2 H+ + (2E)-Decenoyl-[acp] -> NAD + Decanoyl-ACP | cytosol_0 | 1.3.1.9, 2.3.1.86 | fig|553174.6.peg.1243 | -
rxn05322_c0: Butyryl acyl carrier protein malonyl CoA C acyltransferasedecarboxylating oxoacyl and enoyl reducing | NADH + 2 H+ + But-2-enoyl-[acyl-carrier protein] -> NAD + Butyryl-ACP | cytosol_0 | 1.3.1.9, 2.3.1.86 | fig|553174.6.peg.1243 | -
rxn07579_c0: rxn07579 | NADH + H+ + (2E)-Octadecenoyl-[acp] <-> NAD + Stearoyl-[acyl-carrier protein] | cytosol_0 | 1.3.1.-, 1.3.1.9 | fig|553174.6.peg.1243 | -
rxn05325_c0: Octanoyl acyl carrier protein malonyl CoA C acyltransferasedecarboxylating oxoacyl and enoyl reducing | NADH + H+ + (2E)-Octenoyl-[acp] -> NAD + Octanoyl-ACP | cytosol_0 | 1.3.1.9, 2.3.1.86 | fig|553174.6.peg.1243 | -
rxn00947_c0: Palmitate:CoA ligase (AMP-forming) | ATP + CoA + Palmitate -> PPi + AMP + H+ + Palmitoyl-CoA | cytosol_0 | 6.2.1.3 | fig|553174.6.peg.1920 or fig|553174.6.peg.1687 or fig|553174.6.peg.1230 | -
rxn00533_c0: Acetyl-CoA:carbon-dioxide ligase (ADP-forming) | ATP + Acetyl-CoA + H2CO3 <-> ADP + Phosphate + H+ + Malonyl-CoA | cytosol_0 | 6.4.1.2 | fig|553174.6.peg.1966 | -
rxn05328_c0: Hexadecanoyl acyl carrier protein malonyl CoA C acyltransferasedecarboxylating oxoacyl and enoyl reducing | NADH + H+ + (2E)-Hexadecenoyl-[acp] -> NAD + hexadecanoyl-acp | cytosol_0 | 1.3.1.9, 2.3.1.86 | fig|553174.6.peg.1243 | -
rxn05323_c0: Tetradecanoyl acyl carrier protein malonyl CoA C acyltransferasedecarboxylating oxoacyl and enoyl reducing | NAD + Myristoyl-ACP <-> NADH + 2 H+ + (2E)-Tetradecenoyl-[acp] | cytosol_0 | 1.3.1.9, 2.3.1.86 | fig|553174.6.peg.1243 | -
rxn05335_c0: (3R)-3-Hydroxypalmitoyl-[acyl-carrier-protein] hydro-lyase | (2E)-Tetradecenoyl-[acp] + H2O -> HMA | cytosol_0 | 2.3.1.85, 2.3.1.86, 4.2.1.59 | unknown gene | -
rxn05326_c0: Hexanoyl acyl carrier protein malonyl CoA C acyltransferasedecarboxylating oxoacyl and enoyl reducing | NADH + H+ + (2E)-Hexenoyl-[acp] -> NAD + Hexanoyl-ACP | cytosol_0 | 1.3.1.9, 2.3.1.86 | fig|553174.6.peg.1243 | -